One subsystem of Path2Models BMID000000140826, a genome-scale metabolic model of Halothiobacillus neapolitanus (strain ATCC 23641 / c2): 3 reactions and 7 genes.
The model assigns no subsystems; reactions are grouped by the KEGG pathway of their KEGG reaction, so a group may be only a fragment of its pathway. Arrows are two-way because the pipeline did not curate directions.

1. D-alanine:D-alanine ligase (ADP-forming), EC 6.3.2.4
   H(+) + D-alanyl-D-alanine + ADP + phosphate ⇌ 2 D-alanine zwitterion + ATP  (intracellular)
   Genes: Hneap_0452 or MetaCyc_GIVV_463_MONOMER
   KEGG R01150

2. D-Alanine:2-oxoglutarate aminotransferase, EC 2.6.1.21
   pyruvate + D-glutamate ⇌ D-alanine zwitterion + 2-oxoglutarate  (intracellular)
   Genes: Hneap_1266
   KEGG R01148

3. alanine racemase, EC 5.1.1.1
   D-alanine zwitterion ⇌ L-alanine zwitterion  (intracellular)
   Genes: Hneap_1004 or Hneap_2388 or MetaCyc_GIVV_1039_MONOMER or MetaCyc_GIVV_2440_MONOMER
   KEGG R00401

Subsystem: D-Alanine metabolism